modelSCE_galactosidase (edkerk/pcSecYeastSpecies): Transport (part 8 of 43)
Organism: Saccharomyces cerevisiae S288C
9745 reactions and 290 genes.
The model file names no subsystems; reactions are grouped by the subsystem or pathway that their identifiers have in BiGG, VMH, KEGG or MetaCyc, so a group may be only a fragment of its pathway.

- cardiolipin (1-16:1, 2-16:1, 3-18:1, 4-16:1) [mitochondrial membrane] -> 0.763239 C16:1 chain [cytoplasm] + 0.282467 C18:1 chain [cytoplasm] + 1.37386 cardiolipin backbone [mitochondrial membrane]. cardiolipin (1-16:1, 2-16:1, 3-18:1, 4-16:1) [mitochondrial membrane] SLIME rxn, no gene assigned.
- cardiolipin (1-16:1, 2-16:1, 3-16:0, 4-18:1) [mitochondrial membrane] -> 0.256429 C16:0 chain [cytoplasm] + 0.508826 C16:1 chain [cytoplasm] + 0.282467 C18:1 chain [cytoplasm] + 1.37789 cardiolipin backbone [mitochondrial membrane]. cardiolipin (1-16:1, 2-16:1, 3-16:0, 4-18:1) [mitochondrial membrane] SLIME rxn, no gene assigned.
- cardiolipin (1-16:1, 2-16:1, 3-16:1, 4-18:1) [mitochondrial membrane] -> 0.763239 C16:1 chain [cytoplasm] + 0.282467 C18:1 chain [cytoplasm] + 1.37386 cardiolipin backbone [mitochondrial membrane]. cardiolipin (1-16:1, 2-16:1, 3-16:1, 4-18:1) [mitochondrial membrane] SLIME rxn, no gene assigned.
- cardiolipin (1-18:0, 2-16:1, 3-16:0, 4-16:1) [mitochondrial membrane] -> 0.284483 C18:0 chain [cytoplasm] + 0.256429 C16:0 chain [cytoplasm] + 0.508826 C16:1 chain [cytoplasm] + 1.37991 cardiolipin backbone [mitochondrial membrane]. cardiolipin (1-18:0, 2-16:1, 3-16:0, 4-16:1) [mitochondrial membrane] SLIME rxn, no gene assigned.
- cardiolipin (1-18:0, 2-16:1, 3-16:1, 4-16:1) [mitochondrial membrane] -> 0.284483 C18:0 chain [cytoplasm] + 0.763239 C16:1 chain [cytoplasm] + 1.37587 cardiolipin backbone [mitochondrial membrane]. cardiolipin (1-18:0, 2-16:1, 3-16:1, 4-16:1) [mitochondrial membrane] SLIME rxn, no gene assigned.
- cardiolipin (1-18:0, 2-16:1, 3-18:0, 4-16:1) [mitochondrial membrane] -> 0.568965 C18:0 chain [cytoplasm] + 0.508826 C16:1 chain [cytoplasm] + 1.40796 cardiolipin backbone [mitochondrial membrane]. cardiolipin (1-18:0, 2-16:1, 3-18:0, 4-16:1) [mitochondrial membrane] SLIME rxn, no gene assigned.
- cardiolipin (1-18:0, 2-16:1, 3-18:1, 4-16:1) [mitochondrial membrane] -> 0.284483 C18:0 chain [cytoplasm] + 0.508826 C16:1 chain [cytoplasm] + 0.282467 C18:1 chain [cytoplasm] + 1.40393 cardiolipin backbone [mitochondrial membrane]. cardiolipin (1-18:0, 2-16:1, 3-18:1, 4-16:1) [mitochondrial membrane] SLIME rxn, no gene assigned.
- cardiolipin (1-18:0, 2-16:1, 3-16:0, 4-18:1) [mitochondrial membrane] -> 0.284483 C18:0 chain [cytoplasm] + 0.256429 C16:0 chain [cytoplasm] + 0.254413 C16:1 chain [cytoplasm] + 0.282467 C18:1 chain [cytoplasm] + 1.40796 cardiolipin backbone [mitochondrial membrane]. cardiolipin (1-18:0, 2-16:1, 3-16:0, 4-18:1) [mitochondrial membrane] SLIME rxn, no gene assigned.
- cardiolipin (1-18:0, 2-16:1, 3-16:1, 4-18:1) [mitochondrial membrane] -> 0.284483 C18:0 chain [cytoplasm] + 0.508826 C16:1 chain [cytoplasm] + 0.282467 C18:1 chain [cytoplasm] + 1.40393 cardiolipin backbone [mitochondrial membrane]. cardiolipin (1-18:0, 2-16:1, 3-16:1, 4-18:1) [mitochondrial membrane] SLIME rxn, no gene assigned.
- cardiolipin (1-18:1, 2-16:1, 3-16:0, 4-16:1) [mitochondrial membrane] -> 0.256429 C16:0 chain [cytoplasm] + 0.508826 C16:1 chain [cytoplasm] + 0.282467 C18:1 chain [cytoplasm] + 1.37789 cardiolipin backbone [mitochondrial membrane]. cardiolipin (1-18:1, 2-16:1, 3-16:0, 4-16:1) [mitochondrial membrane] SLIME rxn, no gene assigned.
- cardiolipin (1-18:1, 2-16:1, 3-16:1, 4-16:1) [mitochondrial membrane] -> 0.763239 C16:1 chain [cytoplasm] + 0.282467 C18:1 chain [cytoplasm] + 1.37386 cardiolipin backbone [mitochondrial membrane]. cardiolipin (1-18:1, 2-16:1, 3-16:1, 4-16:1) [mitochondrial membrane] SLIME rxn, no gene assigned.
- cardiolipin (1-18:1, 2-16:1, 3-18:0, 4-16:1) [mitochondrial membrane] -> 0.284483 C18:0 chain [cytoplasm] + 0.508826 C16:1 chain [cytoplasm] + 0.282467 C18:1 chain [cytoplasm] + 1.40594 cardiolipin backbone [mitochondrial membrane]. cardiolipin (1-18:1, 2-16:1, 3-18:0, 4-16:1) [mitochondrial membrane] SLIME rxn, no gene assigned.
- cardiolipin (1-18:1, 2-16:1, 3-18:1, 4-16:1) [mitochondrial membrane] -> 0.508826 C16:1 chain [cytoplasm] + 0.564934 C18:1 chain [cytoplasm] + 1.40191 cardiolipin backbone [mitochondrial membrane]. cardiolipin (1-18:1, 2-16:1, 3-18:1, 4-16:1) [mitochondrial membrane] SLIME rxn, no gene assigned.
- cardiolipin (1-18:1, 2-16:1, 3-16:0, 4-18:1) [mitochondrial membrane] -> 0.256429 C16:0 chain [cytoplasm] + 0.254413 C16:1 chain [cytoplasm] + 0.564934 C18:1 chain [cytoplasm] + 1.40594 cardiolipin backbone [mitochondrial membrane]. cardiolipin (1-18:1, 2-16:1, 3-16:0, 4-18:1) [mitochondrial membrane] SLIME rxn, no gene assigned.
- cardiolipin (1-18:1, 2-16:1, 3-16:1, 4-18:1) [mitochondrial membrane] -> 0.508826 C16:1 chain [cytoplasm] + 0.564934 C18:1 chain [cytoplasm] + 1.40191 cardiolipin backbone [mitochondrial membrane]. cardiolipin (1-18:1, 2-16:1, 3-16:1, 4-18:1) [mitochondrial membrane] SLIME rxn, no gene assigned.
- cardiolipin (1-16:0, 2-18:1, 3-16:0, 4-16:1) [mitochondrial membrane] -> 0.512858 C16:0 chain [cytoplasm] + 0.254413 C16:1 chain [cytoplasm] + 0.282467 C18:1 chain [cytoplasm] + 1.37991 cardiolipin backbone [mitochondrial membrane]. cardiolipin (1-16:0, 2-18:1, 3-16:0, 4-16:1) [mitochondrial membrane] SLIME rxn, no gene assigned.
- cardiolipin (1-16:0, 2-18:1, 3-16:1, 4-16:1) [mitochondrial membrane] -> 0.256429 C16:0 chain [cytoplasm] + 0.508826 C16:1 chain [cytoplasm] + 0.282467 C18:1 chain [cytoplasm] + 1.37587 cardiolipin backbone [mitochondrial membrane]. cardiolipin (1-16:0, 2-18:1, 3-16:1, 4-16:1) [mitochondrial membrane] SLIME rxn, no gene assigned.
- cardiolipin (1-16:0, 2-18:1, 3-18:0, 4-16:1) [mitochondrial membrane] -> 0.284483 C18:0 chain [cytoplasm] + 0.256429 C16:0 chain [cytoplasm] + 0.254413 C16:1 chain [cytoplasm] + 0.282467 C18:1 chain [cytoplasm] + 1.40796 cardiolipin backbone [mitochondrial membrane]. cardiolipin (1-16:0, 2-18:1, 3-18:0, 4-16:1) [mitochondrial membrane] SLIME rxn, no gene assigned.
- cardiolipin (1-16:0, 2-18:1, 3-18:1, 4-16:1) [mitochondrial membrane] -> 0.256429 C16:0 chain [cytoplasm] + 0.254413 C16:1 chain [cytoplasm] + 0.564934 C18:1 chain [cytoplasm] + 1.40393 cardiolipin backbone [mitochondrial membrane]. cardiolipin (1-16:0, 2-18:1, 3-18:1, 4-16:1) [mitochondrial membrane] SLIME rxn, no gene assigned.
- cardiolipin (1-16:0, 2-18:1, 3-16:0, 4-18:1) [mitochondrial membrane] -> 0.512858 C16:0 chain [cytoplasm] + 0.564934 C18:1 chain [cytoplasm] + 1.40796 cardiolipin backbone [mitochondrial membrane]. cardiolipin (1-16:0, 2-18:1, 3-16:0, 4-18:1) [mitochondrial membrane] SLIME rxn, no gene assigned.
- cardiolipin (1-16:0, 2-18:1, 3-16:1, 4-18:1) [mitochondrial membrane] -> 0.256429 C16:0 chain [cytoplasm] + 0.254413 C16:1 chain [cytoplasm] + 0.564934 C18:1 chain [cytoplasm] + 1.40393 cardiolipin backbone [mitochondrial membrane]. cardiolipin (1-16:0, 2-18:1, 3-16:1, 4-18:1) [mitochondrial membrane] SLIME rxn, no gene assigned.
- cardiolipin (1-16:1, 2-18:1, 3-16:0, 4-16:1) [mitochondrial membrane] -> 0.256429 C16:0 chain [cytoplasm] + 0.508826 C16:1 chain [cytoplasm] + 0.282467 C18:1 chain [cytoplasm] + 1.37789 cardiolipin backbone [mitochondrial membrane]. cardiolipin (1-16:1, 2-18:1, 3-16:0, 4-16:1) [mitochondrial membrane] SLIME rxn, no gene assigned.
- cardiolipin (1-16:1, 2-18:1, 3-16:1, 4-16:1) [mitochondrial membrane] -> 0.763239 C16:1 chain [cytoplasm] + 0.282467 C18:1 chain [cytoplasm] + 1.37386 cardiolipin backbone [mitochondrial membrane]. cardiolipin (1-16:1, 2-18:1, 3-16:1, 4-16:1) [mitochondrial membrane] SLIME rxn, no gene assigned.
- cardiolipin (1-16:1, 2-18:1, 3-18:0, 4-16:1) [mitochondrial membrane] -> 0.284483 C18:0 chain [cytoplasm] + 0.508826 C16:1 chain [cytoplasm] + 0.282467 C18:1 chain [cytoplasm] + 1.40594 cardiolipin backbone [mitochondrial membrane]. cardiolipin (1-16:1, 2-18:1, 3-18:0, 4-16:1) [mitochondrial membrane] SLIME rxn, no gene assigned.
- cardiolipin (1-16:1, 2-18:1, 3-18:1, 4-16:1) [mitochondrial membrane] -> 0.508826 C16:1 chain [cytoplasm] + 0.564934 C18:1 chain [cytoplasm] + 1.40191 cardiolipin backbone [mitochondrial membrane]. cardiolipin (1-16:1, 2-18:1, 3-18:1, 4-16:1) [mitochondrial membrane] SLIME rxn, no gene assigned.
- cardiolipin (1-16:1, 2-18:1, 3-16:0, 4-18:1) [mitochondrial membrane] -> 0.256429 C16:0 chain [cytoplasm] + 0.254413 C16:1 chain [cytoplasm] + 0.564934 C18:1 chain [cytoplasm] + 1.40594 cardiolipin backbone [mitochondrial membrane]. cardiolipin (1-16:1, 2-18:1, 3-16:0, 4-18:1) [mitochondrial membrane] SLIME rxn, no gene assigned.
- cardiolipin (1-16:1, 2-18:1, 3-16:1, 4-18:1) [mitochondrial membrane] -> 0.508826 C16:1 chain [cytoplasm] + 0.564934 C18:1 chain [cytoplasm] + 1.40191 cardiolipin backbone [mitochondrial membrane]. cardiolipin (1-16:1, 2-18:1, 3-16:1, 4-18:1) [mitochondrial membrane] SLIME rxn, no gene assigned.
- cardiolipin (1-18:1, 2-18:1, 3-16:0, 4-16:1) [mitochondrial membrane] -> 0.256429 C16:0 chain [cytoplasm] + 0.254413 C16:1 chain [cytoplasm] + 0.564934 C18:1 chain [cytoplasm] + 1.40594 cardiolipin backbone [mitochondrial membrane]. cardiolipin (1-18:1, 2-18:1, 3-16:0, 4-16:1) [mitochondrial membrane] SLIME rxn, no gene assigned.
- cardiolipin (1-18:1, 2-18:1, 3-16:1, 4-16:1) [mitochondrial membrane] -> 0.508826 C16:1 chain [cytoplasm] + 0.564934 C18:1 chain [cytoplasm] + 1.40191 cardiolipin backbone [mitochondrial membrane]. cardiolipin (1-18:1, 2-18:1, 3-16:1, 4-16:1) [mitochondrial membrane] SLIME rxn, no gene assigned.
- cardiolipin (1-18:1, 2-18:1, 3-18:0, 4-16:1) [mitochondrial membrane] -> 0.284483 C18:0 chain [cytoplasm] + 0.254413 C16:1 chain [cytoplasm] + 0.564934 C18:1 chain [cytoplasm] + 1.434 cardiolipin backbone [mitochondrial membrane]. cardiolipin (1-18:1, 2-18:1, 3-18:0, 4-16:1) [mitochondrial membrane] SLIME rxn, no gene assigned.
- cardiolipin (1-18:1, 2-18:1, 3-18:1, 4-16:1) [mitochondrial membrane] -> 0.254413 C16:1 chain [cytoplasm] + 0.8474 C18:1 chain [cytoplasm] + 1.42997 cardiolipin backbone [mitochondrial membrane]. cardiolipin (1-18:1, 2-18:1, 3-18:1, 4-16:1) [mitochondrial membrane] SLIME rxn, no gene assigned.
- cardiolipin (1-18:1, 2-18:1, 3-16:0, 4-18:1) [mitochondrial membrane] -> 0.256429 C16:0 chain [cytoplasm] + 0.8474 C18:1 chain [cytoplasm] + 1.434 cardiolipin backbone [mitochondrial membrane]. cardiolipin (1-18:1, 2-18:1, 3-16:0, 4-18:1) [mitochondrial membrane] SLIME rxn, no gene assigned.
- cardiolipin (1-18:1, 2-18:1, 3-16:1, 4-18:1) [mitochondrial membrane] -> 0.254413 C16:1 chain [cytoplasm] + 0.8474 C18:1 chain [cytoplasm] + 1.42997 cardiolipin backbone [mitochondrial membrane]. cardiolipin (1-18:1, 2-18:1, 3-16:1, 4-18:1) [mitochondrial membrane] SLIME rxn, no gene assigned.
- cardiolipin (1-16:0, 2-16:1, 3-18:1, 4-18:1) [mitochondrial membrane] -> 0.256429 C16:0 chain [cytoplasm] + 0.254413 C16:1 chain [cytoplasm] + 0.564934 C18:1 chain [cytoplasm] + 1.40393 cardiolipin backbone [mitochondrial membrane]. cardiolipin (1-16:0, 2-16:1, 3-18:1, 4-18:1) [mitochondrial membrane] SLIME rxn, no gene assigned.
- cardiolipin (1-16:1, 2-16:1, 3-18:1, 4-18:1) [mitochondrial membrane] -> 0.508826 C16:1 chain [cytoplasm] + 0.564934 C18:1 chain [cytoplasm] + 1.40191 cardiolipin backbone [mitochondrial membrane]. cardiolipin (1-16:1, 2-16:1, 3-18:1, 4-18:1) [mitochondrial membrane] SLIME rxn, no gene assigned.
- cardiolipin (1-18:0, 2-16:1, 3-18:1, 4-18:1) [mitochondrial membrane] -> 0.284483 C18:0 chain [cytoplasm] + 0.254413 C16:1 chain [cytoplasm] + 0.564934 C18:1 chain [cytoplasm] + 1.43198 cardiolipin backbone [mitochondrial membrane]. cardiolipin (1-18:0, 2-16:1, 3-18:1, 4-18:1) [mitochondrial membrane] SLIME rxn, no gene assigned.
- cardiolipin (1-18:1, 2-16:1, 3-18:1, 4-18:1) [mitochondrial membrane] -> 0.254413 C16:1 chain [cytoplasm] + 0.8474 C18:1 chain [cytoplasm] + 1.42997 cardiolipin backbone [mitochondrial membrane]. cardiolipin (1-18:1, 2-16:1, 3-18:1, 4-18:1) [mitochondrial membrane] SLIME rxn, no gene assigned.
- cardiolipin (1-16:0, 2-18:1, 3-18:1, 4-18:1) [mitochondrial membrane] -> 0.256429 C16:0 chain [cytoplasm] + 0.8474 C18:1 chain [cytoplasm] + 1.43198 cardiolipin backbone [mitochondrial membrane]. cardiolipin (1-16:0, 2-18:1, 3-18:1, 4-18:1) [mitochondrial membrane] SLIME rxn, no gene assigned.
- cardiolipin (1-16:1, 2-18:1, 3-18:1, 4-18:1) [mitochondrial membrane] -> 0.254413 C16:1 chain [cytoplasm] + 0.8474 C18:1 chain [cytoplasm] + 1.42997 cardiolipin backbone [mitochondrial membrane]. cardiolipin (1-16:1, 2-18:1, 3-18:1, 4-18:1) [mitochondrial membrane] SLIME rxn, no gene assigned.
- H2O [cytoplasm] + ATP [cytoplasm] + cadmium(2+) [cytoplasm] -> H+ [cytoplasm] + phosphate [cytoplasm] + ADP [cytoplasm] + cadmium(2+) [extracellular]. P-type cation-transporting ATPase (EC 3.6.3.3) (Cadmium resistance protein 2) (Cadmium-translocating P-type ATPase) (Cd(2+)-exporting ATPase), encoded by PCA1 [YBR295W].
- H2O [cytoplasm] + ATP [cytoplasm] + sodium [cytoplasm] -> H+ [cytoplasm] + phosphate [cytoplasm] + ADP [cytoplasm] + sodium [extracellular]. Sodium transport ATPase 5 (EC 3.6.3.7), encoded by ENA5 [YDR038C].
- H2O [cytoplasm] + ATP [cytoplasm] + sodium [cytoplasm] -> H+ [cytoplasm] + phosphate [cytoplasm] + ADP [cytoplasm] + sodium [extracellular]. Sodium transport ATPase 5 (EC 3.6.3.7), encoded by ENA2 [YDR039C].
- H2O [cytoplasm] + ATP [cytoplasm] + sodium [cytoplasm] -> H+ [cytoplasm] + phosphate [cytoplasm] + ADP [cytoplasm] + sodium [extracellular]. Sodium transport ATPase 5 (EC 3.6.3.7), encoded by ENA1 [YDR040C].
- H2O [endoplasmic reticulum membrane] + ATP [endoplasmic reticulum membrane] + phospholipid [endoplasmic reticulum membrane] -> H+ [endoplasmic reticulum membrane] + phosphate [endoplasmic reticulum membrane] + phospholipid [Golgi membrane] + ADP [endoplasmic reticulum membrane]. Probable phospholipid-transporting ATPase DNF3 (EC 3.6.3.1) (Aminophospholipid translocase) (APT) (Phospholipid translocase) (PLT), encoded by DNF3 [YMR162C].
- glycerol 2-phosphate(2-) [extracellular] <-> glycerol 2-phosphate(2-) [cytoplasm]. glycerol 2-phosphate(2-) transport, no gene assigned.
- H+ [extracellular] + O-phospho-L-threonine [extracellular] <-> H+ [cytoplasm] + O-phospho-L-threonine [cytoplasm]. L-Threonine phosphate transport in via proton symport, no gene assigned.
- H+ [extracellular] + guanosine 2'-monophosphate [extracellular] <-> H+ [cytoplasm] + guanosine 2'-monophosphate [cytoplasm]. Guanosine transport via proton symport, no gene assigned.
- H+ [extracellular] + 3'-GMP [extracellular] <-> H+ [cytoplasm] + 3'-GMP [cytoplasm]. Guanosine transport via proton symport(for 3'-GMP), no gene assigned.
- H+ [extracellular] + 2-phosphoglycolate [extracellular] <-> H+ [cytoplasm] + 2-phosphoglycolate [cytoplasm]. 2-Phosphoglycolate transport in/out via proton symport, no gene assigned.
- cysteamine S-phosphate [extracellular] <-> cysteamine S-phosphate [cytoplasm]. cysteamine S-phosphate transport via proton symport, no gene assigned.
- H+ [extracellular] + 2-aminobutanoate [extracellular] <-> H+ [cytoplasm] + 2-aminobutanoate [cytoplasm]. 2-aminobutyrate transport, no gene assigned.
- H+ [extracellular] + uridine 2'-phosphate [extracellular] <-> H+ [cytoplasm] + uridine 2'-phosphate [cytoplasm]. Uridine 2'-phosphate transport in via proton symport, no gene assigned.
- H+ [extracellular] + 3'-UMP [extracellular] <-> H+ [cytoplasm] + 3'-UMP [cytoplasm]. 3'-UMP transport in via proton symport, no gene assigned.
- H+ [extracellular] + N-phosphocreatine [extracellular] <-> H+ [cytoplasm] + N-phosphocreatine [cytoplasm]. N-phosphocreatine transport, no gene assigned.
- H+ [extracellular] + creatinine [extracellular] <-> H+ [cytoplasm] + creatinine [cytoplasm]. creatinine transport, no gene assigned.
- H+ [extracellular] + N(omega)-phospho-L-arginine [extracellular] <-> H+ [cytoplasm] + N(omega)-phospho-L-arginine [cytoplasm]. L-arginine phosphate transport in/out via proton symport, no gene assigned.
- H+ [extracellular] + triphosphate [extracellular] <-> H+ [cytoplasm] + triphosphate [cytoplasm]. Tripolyphosphate transport in via proton symport, no gene assigned.
- H+ [extracellular] + cytidine 2'-phosphate [extracellular] <-> H+ [cytoplasm] + cytidine 2'-phosphate [cytoplasm]. Cytidine- 2'- Monophosphate transport in via proton symport, no gene assigned.
- H+ [extracellular] + 2',3'-cyclic UMP [extracellular] <-> H+ [cytoplasm] + 2',3'-cyclic UMP [cytoplasm]. 2',3'-Cyclic UMP transport in via proton symport, no gene assigned.
- H+ [extracellular] + 3-sulfino-L-alanine [extracellular] <-> H+ [cytoplasm] + 3-sulfino-L-alanine [cytoplasm]. 3-Sulfino-L-alanine transport via proton antiport, no gene assigned.
- 3'-AMP [extracellular] <-> 3'-AMP [cytoplasm]. 3AMP transport via diffusion (extracellular to periplasm), no gene assigned.
- H+ [extracellular] + 6-O-alpha-D-glucopyranosyl-D-fructofuranose [extracellular] <-> H+ [cytoplasm] + 6-O-alpha-D-glucopyranosyl-D-fructofuranose [cytoplasm]. Palatinose transport in via proton symport, no gene assigned.
- H+ [extracellular] + N-acetyl-L-cysteine [extracellular] <-> H+ [cytoplasm] + N-acetyl-L-cysteine [cytoplasm]. Acetylcysteine transport via proton symport, no gene assigned.
- tetrathionate [extracellular] <-> tetrathionate [cytoplasm]. etrathionate transport via diffusion, no gene assigned.
- H+ [extracellular] + 5-dehydro-D-gluconate [extracellular] <-> H+ [cytoplasm] + 5-dehydro-D-gluconate [cytoplasm]. 5-Dehydro-D-gluconate transport via proton symport, no gene assigned.
- H+ [extracellular] + 2',3'-cyclic CMP [extracellular] <-> H+ [cytoplasm] + 2',3'-cyclic CMP [cytoplasm]. 2',3'-Cyclic CMP transport in via proton symport, no gene assigned.
- methanol [cytoplasm] -> methanol [extracellular]. Methanol diffusion, no gene assigned.
- H+ [extracellular] + methyl alpha-D-glucopyranoside [extracellular] <-> H+ [cytoplasm] + methyl alpha-D-glucopyranoside [cytoplasm]. alpha-Methyl-D-glucoside transport via proton symport, no gene assigned.
- glycerol 1-phosphate [extracellular] <-> glycerol 1-phosphate [cytoplasm]. glycerol 1-phosphate transport, no gene assigned.
- H+ [extracellular] + O-phosphonatooxy-D-serine(2-) [extracellular] <-> H+ [cytoplasm] + O-phosphonatooxy-D-serine(2-) [cytoplasm]. D-O-Phosphoserine transport in/out via proton symport, no gene assigned.
- H+ [extracellular] + L-cysteate [extracellular] <-> H+ [cytoplasm] + L-cysteate [cytoplasm]. L-Cysteate transport via proton symport, no gene assigned.
- H+ [extracellular] + 2-hydroxyethane-1-sulfonate [extracellular] <-> H+ [cytoplasm] + 2-hydroxyethane-1-sulfonate [cytoplasm]. 2-Hydroxyethanesulfonate transport via proton symport, no gene assigned.
- H+ [extracellular] + 3-oxalomalate(3-) [extracellular] <-> H+ [cytoplasm] + 3-oxalomalate(3-) [cytoplasm]. 3-Oxalomalate transport via proton symport, no gene assigned.
- H+ [extracellular] + N(alpha)-acetyl-L-methionine [extracellular] <-> H+ [cytoplasm] + N(alpha)-acetyl-L-methionine [cytoplasm]. N-Acetylmethionine transport via proton symport, no gene assigned.
- H+ [extracellular] + O(4)-phospho-L-tyrosine [extracellular] <-> H+ [cytoplasm] + O(4)-phospho-L-tyrosine [cytoplasm]. Phosphotyrosine transport via proton symport, no gene assigned.
- thymidine 3'-monophosphate [extracellular] <-> thymidine 3'-monophosphate [cytoplasm]. thymidine 3-monophosphate transport, no gene assigned.
- thymidine 5'-monophosphate [extracellular] <-> thymidine 5'-monophosphate [cytoplasm]. thymidine 5-monophosphate transport, no gene assigned.
- 2',3'-cyclic GMP [extracellular] <-> 2',3'-cyclic GMP [cytoplasm]. 23cGMP transport via diffusion (extracellular to periplasm), no gene assigned.
- H+ [extracellular] + 2-phospho-D-glyceric acid [extracellular] <-> H+ [cytoplasm] + 2-phospho-D-glyceric acid [cytoplasm]. D-Glycerate 2-phosphate transport in/out via proton symport, no gene assigned.
- H+ [extracellular] + 3-phosphonato-D-glycerate(3-) [extracellular] <-> H+ [cytoplasm] + 3-phosphonato-D-glycerate(3-) [cytoplasm]. 3-Phospho-D-glycerate transport in/out via proton symport, no gene assigned.
- D-glucose 1-phosphate [extracellular] <-> D-glucose 1-phosphate [cytoplasm]. D-glucose 1-phosphate transport via diffusion, no gene assigned.
- carbamoyl phosphate [extracellular] <-> carbamoyl phosphate [cytoplasm]. carbamoyl phosphate nuclear transport via diffusion, no gene assigned.
- H+ [extracellular] + 3-phospho-serine [extracellular] <-> H+ [cytoplasm] + 3-phospho-serine [cytoplasm]. O-Phospho-L-serine transport in via proton symport, no gene assigned.
- H+ [extracellular] + GMP [extracellular] <-> H+ [cytoplasm] + GMP [cytoplasm]. GMP transport via proton symport, no gene assigned.
- myo-inositol hexakisphosphate [extracellular] <-> myo-inositol hexakisphosphate [cytoplasm]. myo-inositol phosphate transport via diffusion (extracellular to periplasm), no gene assigned.
- myo-inositol hexakisphosphate [cytoplasm] <-> myo-inositol hexakisphosphate [nucleus]. inositol hexakisphosphate transport, no gene assigned.
- D-glucose 6-phosphate [extracellular] <-> D-glucose 6-phosphate [cytoplasm]. D-glucose 6-phosphate transport, no gene assigned.
- UMP [extracellular] <-> UMP [cytoplasm]. UMP transport, no gene assigned.
- UMP [cytoplasm] <-> UMP [nucleus]. UMP transport, no gene assigned.
- UMP [cytoplasm] <-> UMP [Golgi]. UMP transport, no gene assigned.
- UMP [cytoplasm] <-> UMP [endoplasmic reticulum]. UMP transport, no gene assigned.
- UMP [cytoplasm] -> UMP [mitochondrion]. UMP transporting into mitochondrion, no gene assigned.
- H+ [cytoplasm] + UTP [cytoplasm] + FMN [mitochondrion] + UMP [mitochondrion] -> H+ [mitochondrion] + UMP [cytoplasm] + FMN [cytoplasm] + UTP [mitochondrion]. UTP transport, encoded by RIM2 [YBR192W].
- 2 H+ [cytoplasm] + UTP [cytoplasm] + UMP [mitochondrion] -> 2 H+ [mitochondrion] + UMP [cytoplasm] + UTP [mitochondrion]. UTP/UMP antiport, encoded by RIM2 [YBR192W].
- D-mannose 6-phosphate [extracellular] <-> D-mannose 6-phosphate [cytoplasm]. Mannose 6-phosphate transport via diffusion (extracellular to periplasm), no gene assigned.
- D-mannose 6-phosphate [cytoplasm] <-> D-mannose 6-phosphate [vacuole]. D-mannose 6-phosphate transport, no gene assigned.
- H+ [extracellular] + 6-phospho-D-gluconate [extracellular] <-> H+ [cytoplasm] + 6-phospho-D-gluconate [cytoplasm]. 6-Phospho-D-gluconate transport in/out via proton symport, no gene assigned.
- H+ [extracellular] + D-mannose 1-phosphate [extracellular] <-> H+ [cytoplasm] + D-mannose 1-phosphate [cytoplasm]. MAN1P transport in/out via proton symport, no gene assigned.
- 2 H+ [extracellular] + diphosphate [extracellular] <-> 2 H+ [cytoplasm] + diphosphate [cytoplasm]. Pyrophosphate transport in via proton symport, no gene assigned.
- choline phosphate [extracellular] <-> choline phosphate [cytoplasm]. Choline phosphate intracellular transport, no gene assigned.
- H+ [extracellular] + AMP [extracellular] <-> H+ [cytoplasm] + AMP [cytoplasm]. AMP transport in/out via proton symport, no gene assigned.
- 2',3'-cyclic AMP [extracellular] <-> 2',3'-cyclic AMP [cytoplasm]. 23cAMP transport via diffusion (extracellular to periplasm), no gene assigned.
- H+ [extracellular] + adenosine 2'-phosphate [extracellular] <-> H+ [cytoplasm] + adenosine 2'-phosphate [cytoplasm]. Adenosine- 2'-Monophosphate transport in via proton symport, no gene assigned.
- H+ [extracellular] + CMP [extracellular] <-> H+ [cytoplasm] + CMP [cytoplasm]. CMP transport in/out via proton symport, no gene assigned.
- D-Glucosamine [extracellular] <-> D-Glucosamine [cytoplasm]. D-glucosamine transport via diffusion (extracellular to periplasm), no gene assigned.
- glycerone [extracellular] <-> glycerone [cytoplasm]. Dihydroxyacetone transport via facilitated diffusion, no gene assigned.
- N-acetyl-L-glutamate [extracellular] <-> N-acetyl-L-glutamate [cytoplasm]. N-acetyl-L-glutamate transport, no gene assigned.
- N-acetyl-L-glutamate [cytoplasm] <-> N-acetyl-L-glutamate [mitochondrion]. N-acetyl-L-glutamate transport, no gene assigned.
- H+ [extracellular] + lipoamide [extracellular] <-> H+ [cytoplasm] + lipoamide [cytoplasm]. Lipoamide transport via proton symport, no gene assigned.
- L-Methionine S-oxide [extracellular] <-> L-Methionine S-oxide [cytoplasm]. L-methionine S-oxide transport via diffusion (extracellular), no gene assigned.
- H+ [extracellular] + cysteamine [extracellular] <-> H+ [cytoplasm] + cysteamine [cytoplasm]. Cysteamine transport via proton antiport, no gene assigned.
- H+ [cytoplasm] + 3-(4-hydroxyphenyl)pyruvate [cytoplasm] <-> H+ [peroxisome] + 3-(4-hydroxyphenyl)pyruvate [peroxisome]. 3-(4-hydroxyphenyl)pyruvate transport, no gene assigned.
- ADP-ribose [cytoplasm] <-> ADP-ribose [nucleus]. ADP-ribose transport, no gene assigned.
- farnesyl diphosphate [cytoplasm] <-> farnesyl diphosphate [lipid particle]. farnesyl diphosphate transport, no gene assigned.
- phosphate [cytoplasm] <-> phosphate [Golgi]. phosphate transport, no gene assigned.
- H2O [cytoplasm] + ATP [cytoplasm] + propionyl-CoA [cytoplasm] -> H+ [mitochondrion] + phosphate [mitochondrion] + propionyl-CoA [mitochondrion] + ADP [mitochondrion]. propionyl-CoA transport, no gene assigned.
- UDP [cytoplasm] <-> UDP [Golgi]. UDP transport, no gene assigned.
- UDP [cytoplasm] <-> UDP [nucleus]. UDP transport, no gene assigned.
- TRX1 disulphide [cytoplasm] <-> TRX1 disulphide [nucleus]. TRX1 disulphide transport, no gene assigned.
- (R)-acetoin [cytoplasm] + H+ [cytoplasm] <-> H+ [nucleus] + (R)-acetoin [nucleus]. (R)-acetoin transport, no gene assigned.
- NAD [nucleus] + (R)-acetoin [nucleus] -> H+ [cytoplasm] + diacetyl [nucleus] + NADH [nucleus]. Probable diacetyl reductase [(R)-acetoin forming] 2 (EC 1.1.1.303), encoded by BDH2 [YAL061W].
- H+ [cytoplasm] + diacetyl [nucleus] + NADH [nucleus] -> NAD [nucleus] + (R)-acetoin [nucleus]. Probable diacetyl reductase [(R)-acetoin forming] 2 (EC 1.1.1.303), encoded by BDH2 [YAL061W].
- ATP [cytoplasm] + ADP [vacuole] <-> ADP [cytoplasm] + ATP [vacuole]. ATP transport, no gene assigned.
- O-acetyl-L-serine [cytoplasm] <-> O-acetyl-L-serine [mitochondrion]. O-acetyl-L-serine transport, no gene assigned.
- hydrogen sulfide [cytoplasm] <-> hydrogen sulfide [mitochondrion]. hydrogen sulfide transport, no gene assigned.
- H+ [cytoplasm] + L-cysteinylglycine [cytoplasm] <-> H+ [mitochondrion] + L-cysteinylglycine [mitochondrion]. L-cysteinylglycine transport, no gene assigned.
- ATP [cytoplasm] + ADP [endoplasmic reticulum membrane] <-> ADP [cytoplasm] + ATP [endoplasmic reticulum membrane]. ATP transport, no gene assigned.
- sulphite [cytoplasm] <-> sulphite [mitochondrion]. sulphite transport, no gene assigned.
- UDP-D-glucose [cytoplasm] <-> UDP-D-glucose [endoplasmic reticulum]. UDP-D-glucose transport, no gene assigned.
- UDP-N-acetyl-alpha-D-glucosamine [cytoplasm] <-> UDP-N-acetyl-alpha-D-glucosamine [Golgi]. UDP-N-acetyl-alpha-D-glucosamine transport, no gene assigned.
- UDP-N-acetyl-alpha-D-glucosamine [Golgi] -> UDP-N-acetyl-alpha-D-glucosamine [endoplasmic reticulum]. UDP-N-acetylglucosamine transporter YEA4, encoded by YEA4 [YEL004W].
- UDP-N-acetyl-alpha-D-glucosamine [endoplasmic reticulum] -> UDP-N-acetyl-alpha-D-glucosamine [Golgi]. UDP-N-acetylglucosamine transporter YEA4, encoded by YEA4 [YEL004W].
- NADPH [cytoplasm] -> NADPH [nucleus]. SAM transporting into nucleus, no gene assigned.
- NADPH [nucleus] -> NADPH [cytoplasm]. SAM transporting from nucleus, no gene assigned.
- GTP [cytoplasm] -> GTP [nucleus]. GTP transporting into nucleus, no gene assigned.
- GTP [nucleus] -> GTP [cytoplasm]. GTP transporting from nucleus, no gene assigned.
- GTP [cytoplasm] -> GTP [endoplasmic reticulum]. GTP transporting into er, no gene assigned.
- GTP [endoplasmic reticulum] -> GTP [cytoplasm]. GTP transporting from er, no gene assigned.
- GTP [cytoplasm] -> GTP [Golgi]. GTP transporting into g, no gene assigned.
- GTP [Golgi] -> GTP [cytoplasm]. GTP transporting from g, no gene assigned.
- diphosphate [cytoplasm] -> diphosphate [nucleus]. diphosphate transporting into nucleus, no gene assigned.
- diphosphate [nucleus] -> diphosphate [cytoplasm]. diphosphate transporting from nucleus, no gene assigned.
- phosphate [cytoplasm] -> phosphate [nucleus]. phosphate transporting into nucleus, no gene assigned.
- phosphate [nucleus] -> phosphate [cytoplasm]. phosphate transporting from nucleus, no gene assigned.
- GDP [cytoplasm] -> GDP [mitochondrion]. GDP transporting into mitochondrion, no gene assigned.
- GDP [cytoplasm] -> GDP [endoplasmic reticulum]. GDP transporting into er, no gene assigned.
- GDP [endoplasmic reticulum] -> GDP [cytoplasm]. GDP transporting from er, no gene assigned.
- GDP [cytoplasm] -> GDP [Golgi]. GDP transporting into g, no gene assigned.
- CMP [cytoplasm] -> CMP [mitochondrion]. CMP transporting into mitochondrion, no gene assigned.
- ADP [cytoplasm] -> ADP [mitochondrion]. ADP transporting into mitochondrion, no gene assigned.
- prenyl diphosphate [cytoplasm] -> prenyl diphosphate [mitochondrion]. prenyl diphosphate transporting into mitochondrion, no gene assigned.
- dolichyl beta-D-glucosyl phosphate [cytoplasm] -> dolichyl beta-D-glucosyl phosphate [endoplasmic reticulum]. GPD FLippase, no gene assigned.
- phosphate [endoplasmic reticulum] <-> phosphate [cytoplasm]. phospate transport, no gene assigned.
- FADH2 [cytoplasm] -> FADH2 [endoplasmic reticulum]. fadH2 transport, encoded by FLC1 [YPL221W].
- FADH2 [cytoplasm] -> FADH2 [endoplasmic reticulum]. fadH2 transport, encoded by FLC2 [YAL053W].
- FAD [endoplasmic reticulum] -> FAD [cytoplasm]. fad transport, no gene assigned.
- hydrogen peroxide [endoplasmic reticulum] <-> hydrogen peroxide [cytoplasm]. transport_h2o2 from c to er, no gene assigned.
- 6-(alpha-D-glucosaminyl)-1-phosphatidyl-1D-myo-inositol [cytoplasm] -> 6-(alpha-D-glucosaminyl)-1-phosphatidyl-1D-myo-inositol [endoplasmic reticulum]. GPI-anchor assembly, no gene assigned.
- diglyceride (1-26:0, 2-16:0) [endoplasmic reticulum] -> diglyceride (1-26:0, 2-16:0) [lipid particle]. DAG(16:0,26:0) transport, no gene assigned.
- 2 YEL039C_folding [mitochondrion] + YDL174C_folding [mitochondrion] -> r_0001_1_complex [cytoplasm]. r_0001_1_complex_formation, no gene assigned.
- YDL174C_folding [mitochondrion] + 2 YJR048W_folding [mitochondrion] -> r_0001_2_complex [cytoplasm]. r_0001_2_complex_formation, no gene assigned.
- 2 YEL039C_folding [mitochondrion] + YEL071W_folding [cytoplasm] -> r_0001_3_complex [cytoplasm]. r_0001_3_complex_formation, no gene assigned.
- 2 YJR048W_folding [mitochondrion] + YEL071W_folding [cytoplasm] -> r_0001_4_complex [cytoplasm]. r_0001_4_complex_formation, no gene assigned.
- 2 YEL039C_folding [mitochondrion] + YDL178W_folding [mitochondrion] -> r_0002_1_complex [cytoplasm]. r_0002_1_complex_formation, no gene assigned.
- 2 YJR048W_folding [mitochondrion] + YDL178W_folding [mitochondrion] -> r_0002_2_complex [cytoplasm]. r_0002_2_complex_formation, no gene assigned.
- 2 YEL039C_folding [mitochondrion] + 4 YML054C_folding [mitochondrion] -> r_0004_1_complex [cytoplasm]. r_0004_1_complex_formation, no gene assigned.
- 2 YJR048W_folding [mitochondrion] + 4 YML054C_folding [mitochondrion] -> r_0004_2_complex [cytoplasm]. r_0004_2_complex_formation, no gene assigned.
- YLR342W_folding [mitochondrion] + YCR034W_folding [endoplasmic reticulum] -> r_0005_3_complex [cytoplasm]. r_0005_3_complex_formation, no gene assigned.
- 6 YHR037W_folding [mitochondrion] -> r_0012_fwd_complex [cytoplasm]. r_0012_fwd_complex_formation, no gene assigned.
- 6 YHR037W_folding [mitochondrion] -> r_0012_rvs_complex [cytoplasm]. r_0012_rvs_complex_formation, no gene assigned.
- 2 YMR108W_folding [mitochondrion] + 2 YCL009C_folding [mitochondrion] -> r_0016_1_complex [cytoplasm]. r_0016_1_complex_formation, no gene assigned.
- 2 YMR108W_folding [mitochondrion] -> r_0016_2_complex [cytoplasm]. r_0016_2_complex_formation, no gene assigned.
- YNL256W_folding [mitochondrion] -> r_0017_complex [cytoplasm]. r_0017_complex_formation, no gene assigned.
- YER152C_folding [nucleus] -> r_0018_1_fwd_complex [cytoplasm]. r_0018_1_fwd_complex_formation, no gene assigned.
- YER152C_folding [nucleus] -> r_0018_1_rvs_complex [cytoplasm]. r_0018_1_rvs_complex_formation, no gene assigned.
- YDR035W_folding [nucleus] -> r_0020_1_complex [cytoplasm]. r_0020_1_complex_formation, no gene assigned.
- 2 YBR249C_folding [nucleus] -> r_0020_2_complex [cytoplasm]. r_0020_2_complex_formation, no gene assigned.
- YML110C_folding [mitochondrion] + YDR204W_folding [mitochondrion] + YGL119W_folding [mitochondrion] + YGR255C_folding [mitochondrion] + YLR201C_folding [mitochondrion] + YOL096C_folding [mitochondrion] + YOR125C_folding [mitochondrion] -> r_0021_complex [cytoplasm]. r_0021_complex_formation, no gene assigned.
- YML110C_folding [mitochondrion] + YDR204W_folding [mitochondrion] + YGL119W_folding [mitochondrion] + YGR255C_folding [mitochondrion] + YLR201C_folding [mitochondrion] + YOL096C_folding [mitochondrion] + YOR125C_folding [mitochondrion] -> r_0022_complex [cytoplasm]. r_0022_complex_formation, no gene assigned.
- YOR108W_folding [mitochondrion] -> r_0024_2_complex [cytoplasm]. r_0024_2_complex_formation, no gene assigned.
- YHR208W_folding [mitochondrion] -> r_0026_1_complex [cytoplasm]. r_0026_1_complex_formation, no gene assigned.
- YDR234W_folding [mitochondrion] -> r_0027_fwd_complex [cytoplasm]. r_0027_fwd_complex_formation, no gene assigned.
- YDR234W_folding [mitochondrion] -> r_0027_rvs_complex [cytoplasm]. r_0027_rvs_complex_formation, no gene assigned.
- YPR001W_folding [mitochondrion] -> r_0028_complex [cytoplasm]. r_0028_complex_formation, no gene assigned.
- YHR208W_folding [mitochondrion] -> r_0030_complex [cytoplasm]. r_0030_complex_formation, no gene assigned.
- YDR487C_folding [mitochondrion] -> r_0038_complex [cytoplasm]. r_0038_complex_formation, no gene assigned.
- 2 YBR249C_folding [nucleus] -> r_0042_1_complex [cytoplasm]. r_0042_1_complex_formation, no gene assigned.
- YDR035W_folding [nucleus] -> r_0042_2_complex [cytoplasm]. r_0042_2_complex_formation, no gene assigned.
- YPL252C_folding [mitochondrion] -> r_0043_1_complex [cytoplasm]. r_0043_1_complex_formation, no gene assigned.
- YDR376W_folding [mitochondrion] -> r_0043_2_complex [cytoplasm]. r_0043_2_complex_formation, no gene assigned.
- 2 YDR539W_folding [cytoplasm] + YDR538W_folding [mitochondrion] -> r_0044_complex [cytoplasm]. r_0044_complex_formation, no gene assigned.
- YKR009C_folding [peroxisome] -> r_0057_complex [cytoplasm]. r_0057_complex_formation, no gene assigned.
- YBR176W_folding [mitochondrion] -> r_0063_complex [cytoplasm]. r_0063_complex_formation, no gene assigned.
- YDL080C_folding [nucleus] -> r_0064_1_complex [cytoplasm]. r_0064_1_complex_formation, no gene assigned.
- YCR053W_folding [nucleus] -> r_0069_complex [cytoplasm]. r_0069_complex_formation, no gene assigned.
- YDL080C_folding [nucleus] -> r_0072_complex [cytoplasm]. r_0072_complex_formation, no gene assigned.
- YER037W_folding [nucleus] -> r_0076_1_complex [cytoplasm]. r_0076_1_complex_formation, no gene assigned.
- YER037W_folding [nucleus] -> r_0078_1_complex [cytoplasm]. r_0078_1_complex_formation, no gene assigned.
- YGL125W_folding [mitochondrion] -> r_0080_1_complex [cytoplasm]. r_0080_1_complex_formation, no gene assigned.
- 2 YDR232W_folding [mitochondrion] -> r_0081_complex [cytoplasm]. r_0081_complex_formation, no gene assigned.
- YER183C_folding [mitochondrion] -> r_0084_complex [cytoplasm]. r_0084_complex_formation, no gene assigned.
- YLR355C_folding [mitochondrion] -> r_0096_complex [cytoplasm]. r_0096_complex_formation, no gene assigned.
- 2 YMR108W_folding [mitochondrion] + 2 YCL009C_folding [mitochondrion] -> r_0097_1_complex [cytoplasm]. r_0097_1_complex_formation, no gene assigned.
- 2 YMR108W_folding [mitochondrion] -> r_0097_2_complex [cytoplasm]. r_0097_2_complex_formation, no gene assigned.
- YKL192C_folding [mitochondrion] -> r_0099_fwd_complex [cytoplasm]. r_0099_fwd_complex_formation, no gene assigned.
- YKL192C_folding [mitochondrion] -> r_0099_rvs_complex [cytoplasm]. r_0099_rvs_complex_formation, no gene assigned.
- 2 YIL160C_folding [mitochondrion] -> r_0100_complex [cytoplasm]. r_0100_complex_formation, no gene assigned.
- 2 YIL160C_folding [mitochondrion] -> r_0101_complex [cytoplasm]. r_0101_complex_formation, no gene assigned.
- 2 YIL160C_folding [mitochondrion] -> r_0102_complex [cytoplasm]. r_0102_complex_formation, no gene assigned.
- 2 YIL160C_folding [mitochondrion] -> r_0105_complex [cytoplasm]. r_0105_complex_formation, no gene assigned.
- 2 YIL160C_folding [mitochondrion] -> r_0106_complex [cytoplasm]. r_0106_complex_formation, no gene assigned.
- 2 YIL160C_folding [mitochondrion] -> r_0107_complex [cytoplasm]. r_0107_complex_formation, no gene assigned.
- 2 YMR207C_folding [mitochondrion] -> r_0108_complex [cytoplasm]. r_0108_complex_formation, no gene assigned.
- 4 YER069W_folding [mitochondrion] -> r_0115_complex [cytoplasm]. r_0115_complex_formation, no gene assigned.
- YBR092C_folding [endoplasmic reticulum] -> r_0116_3_complex [cytoplasm]. r_0116_3_complex_formation, no gene assigned.
- YOL140W_folding [mitochondrion] -> r_0118_complex [cytoplasm]. r_0118_complex_formation, no gene assigned.
- YPL148C_folding [mitochondrion] -> r_0119_complex [cytoplasm]. r_0119_complex_formation, no gene assigned.
- YGL205W_folding [peroxisome] -> r_0120_complex [cytoplasm]. r_0120_complex_formation, no gene assigned.
- YGL205W_folding [peroxisome] -> r_0121_complex [cytoplasm]. r_0121_complex_formation, no gene assigned.
- YGL205W_folding [peroxisome] -> r_0122_complex [cytoplasm]. r_0122_complex_formation, no gene assigned.
- YGL205W_folding [peroxisome] -> r_0123_complex [cytoplasm]. r_0123_complex_formation, no gene assigned.
- YGL205W_folding [peroxisome] -> r_0124_complex [cytoplasm]. r_0124_complex_formation, no gene assigned.